Terpenoid backbone biosynthesis in Mycoplasma sp. (ex Biomphalaria glabrata)
Subsystem of 1749074.0 (lanl/friendlyNets), a genome-scale metabolic model of Mycoplasma sp. (ex Biomphalaria glabrata). It holds 9 reactions and 2 genes.
The model file names no subsystems; reactions are grouped by the subsystem or pathway that their identifiers have in BiGG, VMH, KEGG or MetaCyc, so a group may be only a fragment of its pathway.

1. 1-Deoxy-D-xylulose-5-phosphate isomeroreductase, EC 1.1.1.267
   NADP + 2-C-methyl-D-erythritol4-phosphate ⇌ NADPH + 1-deoxy-D-xylulose5-phosphate + H+  (cytosol)
   Genes: WP_085056429.1

2. CTP: 2-C-Methyl-D-erythritol 4-phosphate cytidylyltransferase, EC 2.7.7.60
   CTP + 2-C-methyl-D-erythritol4-phosphate → 4--cytidine5-diphospho-2-C-methyl-D-erythritol + PPi  (cytosol)
   Genes: WP_085056240.1

3. (R)-Mevalonate:NADP+ oxidoreductase (CoA acylating), EC 1.1.1.34
   2 NADPH + 2 H+ + HMG-CoA → Mevalonic acid + 2 NADP + CoA  (cytosol)

4. isopentenyl phosphate kinase, EC 2.7.4.-, 2.7.4.26
   ATP + H+ + Isopentenyl phosphate → ADP + Isopentenyldiphosphate  (cytosol)

5. Isopentenyl-diphosphate delta3-delta2-isomerase, EC 5.3.3.2
   Isopentenyldiphosphate → DMAPP  (cytosol)

6. Dimethylallyl-diphosphate:isopentenyl-diphosphate, EC 2.5.1.1
   Isopentenyldiphosphate + DMAPP → Geranyldiphosphate + PPi + H+  (cytosol)

7. Geranyl-diphosphate:isopentenyl-diphosphate geranyltrans-transferase, EC 2.5.1.10
   Isopentenyldiphosphate + Geranyldiphosphate → PPi + H+ + Farnesyldiphosphate  (cytosol)

8. (2E,6E)-farnesyl-diphosphate:isopentenyl-diphosphate farnesyltranstransferase (adding 4 isopentenyl units), EC 2.5.1.30
   4 Isopentenyldiphosphate + Farnesyldiphosphate → 4 PPi + 4 H+ + all-trans-Heptaprenyl diphosphate  (cytosol)

9. (2E,6E)-farnesyl-diphosphate:isopentenyl-diphosphate cistransferase (adding 8 isopentenyl units), EC 2.5.1.31
   7 Isopentenyldiphosphate + trans,trans,cis-Geranylgeranyl diphosphate → 7 PPi + 7 H+ + Bactoprenyl diphosphate  (cytosol)

Genes: WP_085056429.1, WP_085056240.1